One subsystem of KBase model GCF_001021935.1, a genome-scale metabolic model of Xanthomonas translucens pv. undulosa: 15 reactions and 15 genes.
The model file names no subsystems; reactions are grouped by the subsystem or pathway that their identifiers have in BiGG, VMH, KEGG or MetaCyc, so a group may be only a fragment of its pathway.

- ATP + D-Ribose <-> ADP + H+ + ribose-5-phosphate in the cytosol. ATP:D-ribose 5-phosphotransferase (EC 2.7.1.15), encoded by FD63_RS03185.
- ribose-5-phosphate <-> D-Ribulose5-phosphate in the cytosol. D-ribose-5-phosphate aldose-ketose-isomerase (EC 5.3.1.6), encoded by FD63_RS14630.
- D-Ribulose5-phosphate <-> D-Xylulose5-phosphate in the cytosol. D-Ribulose-5-phosphate 3-epimerase (EC 5.1.3.1), encoded by FD63_RS17335.
- Glyceraldehyde3-phosphate + Sedoheptulose7-phosphate <-> ribose-5-phosphate + D-Xylulose5-phosphate in the cytosol. Sedoheptulose-7-phosphate:D-glyceraldehyde-3-phosphate glycolaldehyde transferase (EC 2.2.1.1), encoded by FD63_RS14510.
- ATP + ribose-5-phosphate <-> AMP + H+ + PRPP in the cytosol. ATP:D-ribose-5-phosphate diphosphotransferase (EC 2.7.6.1), encoded by FD63_RS03535.
- ATP + 2-keto-3-deoxygluconate <-> ADP + H+ + 2-Keto-3-deoxy-6-phosphogluconate in the cytosol. ATP:2-dehydro-3-deoxy-D-gluconate 6-phosphotransferase (EC 2.7.1.178, 2.7.1.45), encoded by FD63_RS00180.
- 2-Keto-3-deoxy-6-phosphogluconate <-> Pyruvate + Glyceraldehyde3-phosphate in the cytosol. 2-dehydro-3-deoxy-D-gluconate-6-phosphate D-glyceraldehyde-3-phosphate-lyase (EC 4.1.2.-, 4.1.2.14), encoded by FD63_RS08715.
- Glyceraldehyde3-phosphate + Sedoheptulose7-phosphate <-> D-fructose-6-phosphate + D-Erythrose4-phosphate in the cytosol. sedoheptulose-7-phosphate:D-glyceraldehyde-3-phosphate glyceronetransferase (EC 2.2.1.2), encoded by FD63_RS03415.
- ADP + H+ + deoxyribose-5-phosphate <-> ATP + Thyminose in the cytosol. Deoxyribokinase (EC 2.7.1.15), encoded by FD63_RS03185.
- NADP + beta-D-Glucose 6-phosphate <-> NADPH + H+ + 6-phospho-D-glucono-1-5-lactone in the cytosol. beta-D-Glucose-6-phosphate:NADP+ 1-oxoreductase (EC 1.1.1.49), encoded by FD63_RS18165 and FD63_RS08735.
- H2O + 6-phospho-D-glucono-1-5-lactone -> H+ + 6-Phospho-D-gluconate in the cytosol. 6-Phospho-D-glucono-1,5-lactone lactonohydrolase (EC 3.1.1.31), encoded by FD63_RS08725.
- 6-Phospho-D-gluconate -> H2O + 2-Keto-3-deoxy-6-phosphogluconate in the cytosol. 6-Phospho-D-gluconate hydro-lyase(2-dehydro-3-deoxy-6-phospho-D-gluconate-forming) (EC 4.2.1.12), encoded by FD63_RS08720.
- NADP + 6-Phospho-D-gluconate -> NADPH + CO2 + D-Ribulose5-phosphate in the cytosol. 6-Phospho-D-gluconate:NADP+ 2-oxidoreductase (decarboxylating) (EC 1.1.1.351, 1.1.1.44), encoded by FD63_RS15295.
- ATP + GLCN <-> ADP + H+ + 6-Phospho-D-gluconate in the cytosol. ATP:D-Gluconate 6-phosphotransferase (EC 2.7.1.12), encoded by FD63_RS18525.
- H2O + Gluconolactone -> H+ + GLCN in the cytosol. D-Glucono-1,5-lactone lactonohydrolase (EC 3.1.1.17), encoded by FD63_RS18705.

Subsystem: Pentose phosphate pathway